model (coltonlloyd/OptAux): Glyoxylate Metabolism
Organism: Escherichia coli str. K-12 substr. MG1655
4 reactions and 4 genes.

1. Glyoxalate carboligase, EC 4.1.1.47
   2 Glyoxylate + H+ => CO2 + 2-Hydroxy-3-oxopropanoate  (cytosol)
   Genes: gcl

2. Glycerate kinase, EC 2.7.1.31
   (R)-Glycerate + ATP => 3-Phospho-D-glycerate + H+ + ADP  (cytosol)
   Genes: glxK

3. Glycolate dehydrogenase (NAD), EC 1.1.1.26, 1.1.1.29, 1.1.1.79
   NADH + Glyoxylate + H+ => Glycolate + NAD+  (cytosol)
   Genes: ghrB or ghrA

4. Glycolate dehydrogenase (NADP), EC 1.1.1.79
   NADPH + Glyoxylate + H+ => Glycolate + NADP+  (cytosol)
   Genes: ghrA or ghrB

Genes: gcl, glxK, ghrB, ghrA